Gut microbiome atlas model msp_1356: Exchange and demand reactions
Organism: Anaeromassilibacillus sp. An250 (metagenomic species pangenome msp_1356)
121 reactions.

Boundary reactions, boundary, both ways: Cl-; Cu2+; Mg; Ca2+; H2O; H2; Fe2+; fe3; L-Alanine; L-Arginine; L-Asparagine; L-Aspartate; L-Cysteine; L-Glutamate; L-Glutamine; L-Histidine; L-Isoleucine; L-Leucine; L-Lysine; L-Methionine; L-Phenylalanine; L-Threonine; L-Tryptophan; L-Tyrosine; L-Valine; Glycine; L-Proline; Mn2+; Co2+; Folate; H+; Zn2+; L-Serine.
Boundary reactions, boundary, closed by default: Sulfate; O2; H2S; Amylotriose; BIOT; Cytidine; Cytosine; D-Alanine; Deoxyguanosine; Deoxyinosine; Deoxyuridine; Glycerol; GSH; Guanine; Homocysteine; L-Inositol; Ornithine; PPi; XAN; 5'-Deoxyadenosine; Citrate; Cys-Gly; Maltohexaose; Methanol; N-Acetyl-D-glucosamine; Putrescine; Sorbitol; Spermidine; Taurine; Thiamin; Adenine; Nicotinamide; D-Glutamate; N-Acetyl-D-mannosamine; Siroheme; Menaquinone 7; 2-Demethylmenaquinone 8; Menaquinone 8; Ubiquinone-8; Neu5Ac; Nicotinamide ribonucleotide; L-Fucose; Arabinan; Amylose; Melitose; H2O2; Sulfite.
Boundary reactions, boundary, leaves the system: NH3; Biomass; D-Lactate; Ethanol; Formate; L-Lactate; Propionate; CO2; Acetate; Succinate; Acetaldehyde; Choline; Acetoacetate; Fumarate; indol; Isovaleric acid.
Boundary reactions, boundary, enters the system: Nitrite; Phosphate; D-Glucose; Adenosine; AMP; Deoxyadenosine; D-Ribose; Heme; HYXN; Inosine; LACT; L-Arabinose; Maltose; Niacin; Pyridoxal; Riboflavin; Sucrose; Uracil; Uridine; PAN; D-Fructose; D-Mannose; beta D-Galactose; Starch; Melibiose.